One subsystem of AGORA2 Escherichia coli KTE106, a genome-scale metabolic model of Escherichia coli KTE106, version 2.01: 182 reactions and 4 genes.

- 1-hydroxy S-ibuprofen-glucuronide + H2O -> 1-hydroxy S-ibuprofen + D-glucuronate + H+ in the cytosol. 1-hydroxy S-ibuprofen beta-glucuronidase, encoded by 1169374.3.1585_56.peg.
- 1-OH-midazolam-glucuronide + H2O -> 1-OH-midazolam + D-glucuronate in the cytosol. 1-OH-midazolam-glucuronide beta-glucuronidase, encoded by 1169374.3.1585_56.peg.
- 2-hydroxy-atorvastatin-acyl-glucuronide + H2O -> 2-hydroxy-atorvastatin-acid / ortho-hydroxy-atorvastatin acid + D-glucuronate + H+ in the cytosol. 2-hydroxy-atorvastatin-acyl-glucuronide beta-glucuronidase, encoded by 1169374.3.1585_56.peg.
- 2-hydroxy-atorvastatin-lactone-glucuronide + H2O -> 2-hydroxy-atorvastatin-lactone / ortho-hydroxy-atorvastatin lactone + D-glucuronate in the cytosol. 2-hydroxy-atorvastatin-lactone-glucuronide beta-glucuronidase, encoded by 1169374.3.1585_56.peg.
- 2-hydroxy S-ibuprofen-glucuronide + H2O -> 2-hydroxy-S-ibuprofen + D-glucuronate + H+ in the cytosol. 2-hydroxy-S-ibuprofen beta-glucuronidase, encoded by 1169374.3.1585_56.peg.
- 2-Hydroxy Carbamazepine Glucuronide + H2O -> 2-Hydroxycarbamazepine + D-glucuronate in the cytosol. 2-Hydroxy Carbamazepine Glucuronide beta-glucuronidase, encoded by 1169374.3.1585_56.peg.
- 2-Hydroxymetronidazole Glucuronide + H2O -> 2-Hydroxymetronidazole + D-glucuronate in the cytosol. 2-Hydroxymetronidazole Glucuronide beta-glucuronidase, encoded by 1169374.3.1585_56.peg.
- 3-hydroxy S-ibuprofen-glucuronide + H2O -> 3-hydroxy S-ibuprofen + D-glucuronate + H+ in the cytosol. 3-hydroxy S-ibuprofen beta-glucuronidase, encoded by 1169374.3.1585_56.peg.
- 3-Hydroxy Carbamazepine Glucuronide + H2O -> 3-Hydroxycarbamazepine + D-glucuronate in the cytosol. 3-Hydroxy Carbamazepine Glucuronide beta-glucuronidase, encoded by 1169374.3.1585_56.peg.
- 3-Hydroxydesloratadine Glucuronide + H2O -> 3-Hydroxydesloratadine + D-glucuronate in the cytosol. 3-Hydroxydesloratadine Glucuronide beta-glucuronidase, encoded by 1169374.3.1585_56.peg.
- 3-Hydroxy N-Desethylamiodarone Glucuronide (3-Hydroxy_MDEA_Glc) (M15) + H2O -> 3-Hydroxy N-Desethylamiodarone (3-Hydroxy_MDEA) (M8) + D-glucuronate in the cytosol. 3-Hydroxy N-Desethylamiodarone Glucuronide (3-Hydroxy_MDEA_Glc) (M15) beta-glucuronidase, encoded by 1169374.3.1585_56.peg.
- 3-Hydroxymorphinan O-Glucuronide + H2O -> 3-Hydroxymorphinan + D-glucuronate in the cytosol. 3-Hydroxymorphinan O-Glucuronide beta-glucuronidase, encoded by 1169374.3.1585_56.peg.
- 4-Dehydroxytempol 1-O-Glucuronide + H2O -> 4-Dehydroxytempol + D-glucuronate + H+ in the cytosol. 4-Dehydroxytempol 1-O-Glucuronide beta-glucuronidase, encoded by 1169374.3.1585_56.peg.
- 4-OH-midazolam-glucuronide + H2O -> 4-OH-midazolam + D-glucuronate in the cytosol. 4-OH-midazolam-glucuronide beta-glucuronidase, encoded by 1169374.3.1585_56.peg.
- 4-Hydroxydiclofenac Glucuronide + H2O -> 4-Hydroxydiclofenac + D-glucuronate + H+ in the cytosol. 4-Hydroxydiclofenac Glucuronide beta-glucuronidase, encoded by 1169374.3.1585_56.peg.
- 4-Hydroxybenzyl Ketoprofen Glucuronide + H2O -> 4-Hydroxybenzyl Ketoprofen + D-glucuronate + H+ in the cytosol. 4-Hydroxybenzyl Ketoprofen Glucuronide beta-glucuronidase, encoded by 1169374.3.1585_56.peg.
- 4-Hydroxy Levamisole Glucuronide + H2O -> 4-Hydroxy Levamisole (M1) + D-glucuronate in the cytosol. 4-Hydroxy Levamisole Glucuronide beta-glucuronidase, encoded by 1169374.3.1585_56.peg.
- 4-Hydroxymethamphetamine Glucuronide + H2O -> 4-Hydroxymethamphetamine + D-glucuronate + H+ in the cytosol. 4-Hydroxymethamphetamine Glucuronide beta-glucuronidase, encoded by 1169374.3.1585_56.peg.
- 4-Hydroxypropranolol Glucuronide + H2O -> 4-Hydroxypropanolol + D-glucuronate in the cytosol. 4-Hydroxypropranolol Glucuronide beta-glucuronidase, encoded by 1169374.3.1585_56.peg.
- 4-Hydroxy Triazolam Glucuronide + H2O -> 4-Hydroxytriazolam + D-glucuronate in the cytosol. 4-Hydroxy Triazolam Glucuronide beta-glucuronidase, encoded by 1169374.3.1585_56.peg.
- 4-Hydroxyvoriconazole Glucuronide + H2O -> 4-Hydroxyvoriconazole + D-glucuronate + H+ in the cytosol. 4-Hydroxyvoriconazole Glucuronide beta-glucuronidase, encoded by 1169374.3.1585_56.peg.
- 5,6-Dihydro-5-fluorouracil + NADP+ <-> 5-Fluorouracil + H+ + NADPH in the cytosol. Dihydrouracil Dehydrogenase (NADP) (5,6-dihydro-fluorouracil), encoded by 1169374.3.2240_36.peg.
- 5-hydroxy-fluvastatin-glucuronide + H2O -> 5-hydroxy-fluvastatin + D-glucuronate in the cytosol. 5-hydroxy-fluvastatin-glucuronide beta-glucuronidase, encoded by 1169374.3.1585_56.peg.
- 5-Hydroxy-Sulfapyridine-O-Glucuronide + H2O -> 5-Hydroxy-Sulfapyridine + D-glucuronate + H+ in the cytosol. 5-Hydroxy-Sulfapyridine-O-Glucuronide beta-glucuronidase, encoded by 1169374.3.1585_56.peg.
- 6-beta-OH-gliclazide-glucuronide + H2O -> 6-beta-OH-gliclazide + D-glucuronate in the cytosol. 6-beta-OH-gliclazide-glucuronide beta-glucuronidase, encoded by 1169374.3.1585_56.peg.
- 6-hydroxy-fluvastatin-glucuronide + H2O -> 6-hydroxy-fluvastatin + D-glucuronate in the cytosol. 6-hydroxy-fluvastatin-glucuronide beta-glucuronidase, encoded by 1169374.3.1585_56.peg.
- 7-beta-OH-gliclazide-glucuronide + H2O -> 7-beta-OH-gliclazide + D-glucuronate in the cytosol. 7-beta-OH-gliclazide beta-glucuronidase, encoded by 1169374.3.1585_56.peg.
- 7-hydroxy-Efavirenz Glucuronide + H2O -> 7-hydroxy-Efavirenz + D-glucuronate + H+ in the cytosol. 7-hydroxy-Efavirenz Glucuronide beta-glucuronidase, encoded by 1169374.3.1585_56.peg.
- 8,14-Dihydroxyefavirenz Glucuronide + H2O -> 8,14-Dihydroxyefavirenz + D-glucuronate + H+ in the cytosol. 8 14-Dihydroxyefavirenz Glucuronide beta-glucuronidase, encoded by 1169374.3.1585_56.peg.
- 8-hydroxy-Efavirenz Glucuronide + H2O -> 8-hydroxy-Efavirenz + D-glucuronate + H+ in the cytosol. 8-hydroxy-Efavirenz Glucuronide beta-glucuronidase, encoded by 1169374.3.1585_56.peg.
- 5-Aminosalicylic Acid (Mesalamine) + Acetyl-CoA -> N-Acetyl-5-Aminosalicylic Acid + CoA in the cytosol. 5-aminosalicylic acid acetylation, encoded by 1169374.3.1469_48.peg.
- Acetaminophen glucuronide + H2O -> acetaminophen/ paracetamol + D-glucuronate in the cytosol. Acetaminophen glucuronide beta-glucuronidase, encoded by 1169374.3.1585_56.peg.
- Acetaminophen Glucuronide + H2O -> acetaminophen/ paracetamol + D-glucuronate in the cytosol. Acetaminophen Glucuronide beta-glucuronidase, encoded by 1169374.3.1585_56.peg.
- Acetyl 4-Aminobenzoylglycine Glucuronide + H2O -> Acetyl 4-Aminobenzoylglycine + D-glucuronate in the cytosol. Acetyl 4-Aminobenzoylglycine Glucuronide beta-glucuronidase, encoded by 1169374.3.1585_56.peg.
- O2 [periplasm] + R788 (Fostamatinib) [periplasm] -> CO2 [periplasm] + H+ [cytosol] + phosphate [cytosol] + R406 [periplasm]. Glycerone Phosphate Phosphohydrolase (Fostamatinib), periplasmatic, no gene assigned.
- 4-Hydroxyalprazolam Glucuronide + H2O -> 4-Hydroxyalprazolam + D-glucuronate in the cytosol. 4-Hydroxyalprazolam Glucuronide beta-glucuronidase, encoded by 1169374.3.1585_56.peg.
- Alpha-Hydroxyalprazolam Glucuronide + H2O -> Alpha-Hydroxyalprazolam + D-glucuronate in the cytosol. Alpha-Hydroxyalprazolam Glucuronide beta-glucuronidase, encoded by 1169374.3.1585_56.peg.
- Desmethylalfentanil Glucuronide (AM14 Glucuronide) + H2O -> Desmethylalfentanil (AM14) + D-glucuronate + H+ in the cytosol. Desmethylalfentanil Glucuronide (AM14 Glucuronide) beta-glucuronidase, encoded by 1169374.3.1585_56.peg.
- AM1c-glucuronide (cyclosporine) + H2O -> AM1c (cyclosporine) + D-glucuronate in the cytosol. AM1c-glucuronide (cyclosporine) beta-glucuronidase, encoded by 1169374.3.1585_56.peg.
- N-(4-Hydroxyphenyl)Propanamide Glucuronide (AM5 Glucuronide) + H2O -> N-(4-Hydroxyphenyl)Propanamide (AM5) + D-glucuronate + H+ in the cytosol. N-(4-Hydroxyphenyl)Propanamide Glucuronide (AM5 Glucuronide) beta-glucuronidase, encoded by 1169374.3.1585_56.peg.
- Desmethylnoralfentanil Glucuronide (AM6 Glucuronide) + H2O -> Desmethylnoralfentanil (AM6) + D-glucuronate + H+ in the cytosol. Desmethylnoralfentanil Glucuronide (AM6 Glucuronide) beta-glucuronidase, encoded by 1169374.3.1585_56.peg.
- Carboxylamiodarone Glucuronide (M19) + H2O -> Carboxylamiodarone (M12) + D-glucuronate + H+ in the cytosol. Carboxylamiodarone Glucuronide (M19) beta-glucuronidase, encoded by 1169374.3.1585_56.peg.
- Amiodarone Glucuronide (M16) + H2O -> Amiodarone + D-glucuronate + H+ in the cytosol. Amiodarone Glucuronide (M16) beta-glucuronidase, encoded by 1169374.3.1585_56.peg.
- Amantadine M6 Glucuronide + H2O -> Oxidation Product Of M3 M6 + D-glucuronate in the cytosol. Amantadine M6 Glucuronide beta-glucuronidase, encoded by 1169374.3.1585_56.peg.
- 4-Aminobenzoylglycine Glucuronide + H2O -> 4-Aminobenzoylglycine + D-glucuronate in the cytosol. 4-Aminobenzoylglycine Glucuronide beta-glucuronidase, encoded by 1169374.3.1585_56.peg.
- atorvastatin-acyl-glucuronide / G2 -> atorvastatin-lactone + D-glucuronate in the cytosol. atorvastatin-acyl-glucuronide / G2 beta-glucuronidase, encoded by 1169374.3.1585_56.peg.
- atorvastatin-ether-glucuronide -G1 + 2 H2O -> atorvastatin-acid + 2 D-glucuronate in the cytosol. atorvastatin-ether-glucuronide -G1 beta-glucuronidase, encoded by 1169374.3.1585_56.peg.
- atorvastatin-lactone-ether-glucuronide / G3 + H2O -> atorvastatin-lactone + D-glucuronate in the cytosol. atorvastatin-lactone-ether-glucuronide / G3 beta-glucuronidase, encoded by 1169374.3.1585_56.peg.
- Bis-(P-Hydroxy-Phenyl)-Pyridyl-2-Methane Glucuronide + H2O -> (Bis-(P-Hydroxyphenyl)-Pyridyl-2-Methane + D-glucuronate + H+ in the cytosol. Bis-(P-Hydroxy-Phenyl)-Pyridyl-2-Methane Glucuronide beta-glucuronidase, encoded by 1169374.3.1585_56.peg.
- BILR M10 + H2O -> BILR 355 + D-glucuronate + H+ in the cytosol. BILR M10 beta-glucuronidase, encoded by 1169374.3.1585_56.peg.
- BILR M12 + H2O -> BILR M7 + D-glucuronate + H+ in the cytosol. BILR M12 beta-glucuronidase, encoded by 1169374.3.1585_56.peg.
- BILR M15 + H2O -> BILR M14 + D-glucuronate + H+ in the cytosol. BILR M15 beta-glucuronidase, encoded by 1169374.3.1585_56.peg.
- BILR M16 + H2O -> BILR 355 + D-glucuronate + H+ in the cytosol. BILR M16 beta-glucuronidase, encoded by 1169374.3.1585_56.peg.
- Bosentan Glucuronide + H2O -> Bosentan + D-glucuronate + H+ in the cytosol. Bosentan Glucuronide beta-glucuronidase, encoded by 1169374.3.1585_56.peg.
- Benzoic Acid Glucuronide + H2O -> benzoate + D-glucuronate + H+ in the cytosol. Benzoic Acid Glucuronide beta-glucuronidase, encoded by 1169374.3.1585_56.peg.
- S-carboxy ibuprofen glucuronide + H2O -> S-carboxy ibuprofen + D-glucuronate + H+ in the cytosol. S-carboxy ibuprofen beta-glucuronidase, encoded by 1169374.3.1585_56.peg.
- Carbamazepine Glucuronide + H2O -> Carbamazepine + D-glucuronate in the cytosol. Carbamazepine Glucuronide beta-glucuronidase, encoded by 1169374.3.1585_56.peg.
- 4 H+ [cytosol] + 0.5 O2 [cytosol] + Ubiquinol-8 [cytosol] -> H2O [cytosol] + 4 H+ [periplasm] + Ubiquinone-8 [cytosol]. Cytochrome Cbb3 oxidase (Ubiquinol), periplasmatic, no gene assigned.
- CD6168 Glucuronide + H2O -> CD6168 + D-glucuronate + 2 H+ in the cytosol. CD6168 Glucuronide beta-glucuronidase, encoded by 1169374.3.1585_56.peg.
- Chloramphenicol 3-Glucuronide + H2O -> Chloramphenicol + D-glucuronate in the cytosol. Chloramphenicol 3-Glucuronide beta-glucuronidase, encoded by 1169374.3.1585_56.peg.
- Carboxycelecoxib Glucuronide + H2O -> Carboxycelecoxib + D-glucuronate + H+ in the cytosol. Carboxycelecoxib Glucuronide beta-glucuronidase, encoded by 1169374.3.1585_56.peg.
- Celecoxib Glucuronide + H2O -> Celecoxib + D-glucuronate in the cytosol. Celecoxib Glucuronide beta-glucuronidase, encoded by 1169374.3.1585_56.peg.
- Clopidogrel Acyl-Beta-D-Glucuronide + H2O -> Clopidogrel Carboxylic Acid + D-glucuronate in the cytosol. Clopidogrel Acyl-Beta-D-Glucuronide beta-glucuronidase, encoded by 1169374.3.1585_56.peg.
- cerivastatin-M1-glucuronide + H2O -> cerivastatin-M1 + D-glucuronate in the cytosol. cerivastatin-M1-glucuronide beta-glucuronidase, encoded by 1169374.3.1585_56.peg.
- cerivastatin-M23-glucuronide + H2O -> cerivastatin-M23 + D-glucuronate in the cytosol. cerivastatin-M23-glucuronide beta-glucuronidase, encoded by 1169374.3.1585_56.peg.
- Deaminated Amiodarone Glucuronide (M14) + H2O -> Deaminated Amiodarone (M5) + D-glucuronate in the cytosol. Deaminated Amiodarone Glucuronide (M14) beta-glucuronidase, encoded by 1169374.3.1585_56.peg.
- Diclofenac Acyl Glucuronide + H2O -> Diclofenac + D-glucuronate + H+ in the cytosol. Diclofenac Acyl Glucuronide beta-glucuronidase, encoded by 1169374.3.1585_56.peg.
- Di-N-Desethylamiodarone Glucuronide Conjugate (DDEA_Glc) + H2O -> Di-N-Desethylamiodarone (DDEA) + D-glucuronate in the cytosol. Di-N-Desethylamiodarone Glucuronide Conjugate (DDEA_Glc) beta-glucuronidase, encoded by 1169374.3.1585_56.peg.
- Desmethylastemozole Glucuronide + H2O -> Desmethylastemizole + D-glucuronate in the cytosol. Desmethylastemozole Glucuronide beta-glucuronidase, encoded by 1169374.3.1585_56.peg.
- Digoxin 16-Glucuronide + H2O -> Digoxin + D-glucuronate + H+ in the cytosol. Digoxin 16-Glucuronide beta-glucuronidase, encoded by 1169374.3.1585_56.peg.
- Deleobuvir Glucuronide + H2O -> Deleobuvir + D-glucuronate + 2 H+ in the cytosol. Deleobuvir Glucuronide beta-glucuronidase, encoded by 1169374.3.1585_56.peg.
- Donepezil Metabolite M11 + H2O -> 6-O-Desmethyldonepezil + D-glucuronate in the cytosol. Donepezil Metabolite M11 beta-glucuronidase, encoded by 1169374.3.1585_56.peg.
- Donepezil Metabolite M12 + H2O -> 5-O-Desmethyl Donepezil + D-glucuronate in the cytosol. Donepezil Metabolite M12 beta-glucuronidase, encoded by 1169374.3.1585_56.peg.
- Donepezil Metabolite M13 + H2O -> Donepezil Metabolite M9 + D-glucuronate in the cytosol. Donepezil Metabolite M13 beta-glucuronidase, encoded by 1169374.3.1585_56.peg.
- Donepezil Metabolite M14 + H2O -> Donepezil Metabolite M9 + D-glucuronate in the cytosol. Donepezil Metabolite M14 beta-glucuronidase, encoded by 1169374.3.1585_56.peg.
- Etravarine Dihydroxylated Glucuronide + H2O -> Etravarine Dihydroxylated (M4, M5, M6) + D-glucuronate + H+ in the cytosol. Etravarine Dihydroxylated Glucuronide beta-glucuronidase, encoded by 1169374.3.1585_56.peg.
- Dihydroxyvoriconazole Glucuronide + H2O -> Dihydroxyvoriconazole + D-glucuronate + H+ in the cytosol. Dihydroxyvoriconazole Glucuronide beta-glucuronidase, encoded by 1169374.3.1585_56.peg.
- Dextrorphan O-Glucuronide + H2O -> Dextrorphan + D-glucuronate + H+ in the cytosol. Dextrorphan O-Glucuronide beta-glucuronidase, encoded by 1169374.3.1585_56.peg.
- Efavirenz Glucuronide + H2O -> Efavirenz + D-glucuronate + H+ in the cytosol. Efavirenz Glucuronide beta-glucuronidase, encoded by 1169374.3.1585_56.peg.
- Eltrombopag Glucuronide (M2) + H2O -> Eltrombopag + D-glucuronate + H+ in the cytosol. Eltrombopag Glucuronide (M2) beta-glucuronidase, encoded by 1169374.3.1585_56.peg.
- Eltrombopag M4 (Glucuronide Conjugate) + H2O -> D-glucuronate + H+ + Sb_Y (Intermediate Of M4) in the cytosol. Eltrombopag M4 (Glucuronide Conjugate) beta-glucuronidase, encoded by 1169374.3.1585_56.peg.
- 17beta-estradiol 3-glucosiduronic acid + H2O -> Estradiol c + D-glucuronate + H+ in the cytosol. Estradiol-17-glucuronide beta-glucuronidase, encoded by 1169374.3.1585_56.peg.
- 16-Glucuronide-estriol + H2O -> Estriol c + D-glucuronate + H+ in the cytosol. Estriol-16-glucuronide beta-glucuronidase, encoded by 1169374.3.1585_56.peg.
- estrone 3-glucosiduronic acid + H2O -> Estrone cytosol + D-glucuronate + H+ in the cytosol. Estrone-3-glucuronide beta-glucuronidase, encoded by 1169374.3.1585_56.peg.
- Ezetimibe Glucuronide + H2O -> Ezetimibe + D-glucuronate in the cytosol. Ezetimibe Glucuronide beta-glucuronidase, encoded by 1169374.3.1585_56.peg.
- 5-Fluorocytosine + H2O + H+ -> 5-Fluorouracil + Ammonium in the cytosol. Cytosine Deaminase (5-Fluorocytosine), encoded by 1169374.3.228.peg.
- 5-Fluorocytosine + H2O + H+ -> 5-Fluorouracil + Ammonium in the periplasm. Cytosine Deaminase (5-Fluorocytosine), periplasmatic, no gene assigned.
- fluvstatin-glucuronide + H2O -> fluvastatin + D-glucuronate in the cytosol. fluvstatin-glucuronide beta-glucuronidase, encoded by 1169374.3.1585_56.peg.
- des-isopropyl-dihydro-fluvastatin-tetranor-glucuronide + H2O -> des-isopropyl-dihydro-fluvastatin-tetranor + D-glucuronate in the cytosol. des-isopropyl-dihydro-fluvastatin-tetranor-glucuronide beta-glucuronidase, encoded by 1169374.3.1585_56.peg.
- Galantamine Glucuronide + H2O -> D-glucuronate + Galantamine in the cytosol. Galantamine Glucuronide beta-glucuronidase, encoded by 1169374.3.1585_56.peg.
- Gemfibrozil 1-O-Beta-Glucuronide + H2O -> D-glucuronate + Gemfibrozil + H+ in the cytosol. Gemfibrozil 1-O-Beta-Glucuronide beta-glucuronidase, encoded by 1169374.3.1585_56.peg.
- M3 Glucuronide + H2O -> D-glucuronate + Gemfibrozil M3 (Benzoic Acid Metabolite) + H+ in the cytosol. M3 Glucuronide beta-glucuronidase, encoded by 1169374.3.1585_56.peg.
- M2 Glucuronide + H2O -> D-glucuronate + Gemfibrozil M2 (Benzyl Alcohol Metabolite) + H+ in the cytosol. M2 Glucuronide beta-glucuronidase, encoded by 1169374.3.1585_56.peg.
- M1 Glucuronide + H2O -> D-glucuronate + Gemfibrozil M1 (4-Ring Hydroxylated Metabolite) + H+ in the cytosol. M1 Glucuronide beta-glucuronidase, encoded by 1169374.3.1585_56.peg.
- glucuronide-thiomethyl-acetaminophen conjugate + H2O -> D-glucuronate + thiomethyl-conjugate-acetaminophen in the cytosol. glucuronide-thiomethyl-acetaminophen conjugate beta-glucuronidase, encoded by 1169374.3.1585_56.peg.
- ATP [cytosol] + H2O [cytosol] + potassium [periplasm] -> ADP [cytosol] + H+ [periplasm] + potassium [cytosol] + phosphate [cytosol]. H+/K+ Gastric/Non-Gastric P-ATPase And ABC ATPase, periplasmatic (EC 3.6.3.10, 3.6.3.12), no gene assigned.
- H2O + Hesperetin 3,7-Diglucuronide -> D-glucuronate + Hesperetin 7-O-Glucuronide (Aglycone Of Hesperidin) in the cytosol. Hesperetin 3 7-Diglucuronide beta-glucuronidase, encoded by 1169374.3.1585_56.peg.
- H2O + Hesperetin 7-O-Glucuronide (Aglycone Of Hesperidin) -> D-glucuronate + Hesperetin in the cytosol. Hesperetin 7-O-Glucuronide (Aglycone Of Hesperidin) beta-glucuronidase, encoded by 1169374.3.1585_56.peg.
- H2O + Hesperetin 3,7-Diglucuronide -> D-glucuronate + Hesperetin 3-O-Glucuronide (Aglycone Of Hesperidin) in the cytosol. Hesperetin 3 7-Diglucuronide beta-glucuronidase, encoded by 1169374.3.1585_56.peg.
- H2O + Hesperetin 3-O-Glucuronide (Aglycone Of Hesperidin) -> D-glucuronate + Hesperetin in the cytosol. Hesperetin 3-O-Glucuronide (Aglycone Of Hesperidin) beta-glucuronidase, encoded by 1169374.3.1585_56.peg.
- H2O + Hesperetin 3-O-Glucuronide 7-Sulfate -> D-glucuronate + H+ + Hesperetin 7-O-Sulfate in the cytosol. Hesperetin 3-O-Glucuronide 7-Sulfate beta-glucuronidase, encoded by 1169374.3.1585_56.peg.
- H2O + Hesperetin 7-O-Glucuronide 3-Sulfate -> D-glucuronate + H+ + Hesperetin 3-O-Sulfate in the cytosol. Hesperetin 7-O-Glucuronide 3-Sulfate beta-glucuronidase, encoded by 1169374.3.1585_56.peg.
- H2O + ibuprofen acyl glucuronide -> D-glucuronate + H+ + ibuprofen-S in the cytosol. ibuprofen acyl glucuronide beta-glucuronidase, encoded by 1169374.3.1585_56.peg.
- H2O + Indomethacin Glucuronide -> D-glucuronate + H+ + Indomethacin in the cytosol. Indomethacin Glucuronide beta-glucuronidase, encoded by 1169374.3.1585_56.peg.
- H2O + Indanyl Glucuronide M1 -> D-glucuronate + H+ + Indinavir in the cytosol. Indanyl Glucuronide M1 beta-glucuronidase, encoded by 1169374.3.1585_56.peg.
- Acetyl-CoA + Isoniazid <-> N-Acetylisoniazid + CoA in the cytosol. 5-aminosalicylic acid acetylation, encoded by 1169374.3.1469_48.peg.
- H2O + Isosorbide 5-Mononitrate 2-Beta-D-Glucuronide -> D-glucuronate + Isosorbide 5-Mononitrate in the cytosol. Isosorbide 5-Mononitrate 2-Beta-D-Glucuronide beta-glucuronidase, encoded by 1169374.3.1585_56.peg.
- H2O + Ketoprofen Glucuronide -> D-glucuronate + H+ + Ketoprofen (2-(3-Benzoylphenyl)Propionic Acid) in the cytosol. Ketoprofen Glucuronide beta-glucuronidase, encoded by 1169374.3.1585_56.peg.
- H2O + Losartan-N1-glucuronide -> D-glucuronate + H+ + Losartan in the cytosol. Losartan-N1-glucuronide beta-glucuronidase, encoded by 1169374.3.1585_56.peg.
- H2O + Losartan-M4 (glucuronide derivative) -> D-glucuronate + H+ + Losartan-E3174/ losartan-M6 in the cytosol. Losartan-M4 (glucuronide derivative) beta-glucuronidase, encoded by 1169374.3.1585_56.peg.
- H2O + Losartan-N2-glucuronide / Losartan-M7 -> D-glucuronate + H+ + Losartan in the cytosol. Losartan-N2-glucuronide / Losartan-M7 beta-glucuronidase, encoded by 1169374.3.1585_56.peg.
- H2O + Midazolam-Glucuronide -> D-glucuronate + H+ + Midazolam in the cytosol. Midazolam-glucuronide beta-glucuronidase, encoded by 1169374.3.1585_56.peg.
- H2O + Midazolam Glucuronide -> D-glucuronate + Midazolam in the cytosol. Midazolam Glucuronide beta-glucuronidase, encoded by 1169374.3.1585_56.peg.
- H2O + Misonidazole Glucuronide -> D-glucuronate + Misonidazole in the cytosol. Misonidazole Glucuronide beta-glucuronidase, encoded by 1169374.3.1585_56.peg.
- H2O + Morphine 3-Glucuronide -> D-glucuronate + H+ + Morphine in the cytosol. Morphine 3-Glucuronide beta-glucuronidase, encoded by 1169374.3.1585_56.peg.
- H2O + Morphine 6-Glucuronide -> D-glucuronate + H+ + Morphine in the cytosol. Morphine 6-Glucuronide beta-glucuronidase, encoded by 1169374.3.1585_56.peg.
- H2O + Metronidazole Beta-D-Glucuronide -> D-glucuronate + Metronidazole in the cytosol. Metronidazole Beta-D-Glucuronide beta-glucuronidase, encoded by 1169374.3.1585_56.peg.
- H2O + Nisoldipine (M5) Glucuronide -> D-glucuronate + H+ + Nisoldipine (M5) in the cytosol. Nisoldipine (M5) Glucuronide beta-glucuronidase, encoded by 1169374.3.1585_56.peg.
- H2O + H+ + Norverapamil Glucuronide -> D-glucuronate + Norverapamil in the cytosol. Norverapamil Glucuronide beta-glucuronidase, encoded by 1169374.3.1585_56.peg.
- Norverapamil [cytosol] -> Norverapamil [periplasm]. beta-glucuronidase reaction product export Norverapamil, periplasmatic, no gene assigned.
- N-Hydroxylated Phenacetin Glucuronide + H2O -> N-Hydroxylated Phenacetin + D-glucuronate in the cytosol. N-Hydroxylated Phenacetin Glucuronide beta-glucuronidase, encoded by 1169374.3.1585_56.peg.
- H2O + O-Desmethylepigalantamine Glucuronide -> D-glucuronate + O-Desmethylepigalantamine in the cytosol. O-Desmethylepigalantamine Glucuronide beta-glucuronidase, encoded by 1169374.3.1585_56.peg.
- H2O + O-Desmethylgalantamine Glucuronide -> D-glucuronate + O-Desmethylgalantamine in the cytosol. O-Desmethylgalantamine Glucuronide beta-glucuronidase, encoded by 1169374.3.1585_56.peg.
- H2O + Etravarine Monohydroxylated Glucuronide (M7) -> D-glucuronate + H+ + Etravarine Monohydroxylated (M1, M2, M3) in the cytosol. Etravarine Monohydroxylated Glucuronide (M7) beta-glucuronidase, encoded by 1169374.3.1585_56.peg.
- H2O + Phenobarbital O-Glucuronide -> D-glucuronate + P-Hydroxyphenobarbital in the cytosol. Phenobarbital O-Glucuronide beta-glucuronidase, encoded by 1169374.3.1585_56.peg.
- H2O + 3-(3-Hydroxyphenyl)Propionate Glucuronide -> D-glucuronate + p-hydroxyphenylpropionic acid in the cytosol. 3-(3-Hydroxyphenyl)Propionate Glucuronide beta-glucuronidase, encoded by 1169374.3.1585_56.peg.
- H2O + Phenacetin Glucuronide -> N-Hydroxylated Phenacetin + D-glucuronate in the cytosol. Phenacetin Glucuronide beta-glucuronidase, encoded by 1169374.3.1585_56.peg.
- H2O + Probenecid Acyl Beta-D-Glucuronide -> D-glucuronate + H+ + Probenecid in the cytosol. Probenecid Acyl Beta-D-Glucuronide beta-glucuronidase, encoded by 1169374.3.1585_56.peg.
- H2O + Prontosil Glucuronide -> D-glucuronate + Prontosil in the cytosol. Prontosil Glucuronide beta-glucuronidase, encoded by 1169374.3.1585_56.peg.
- H2O + Propranolol Glucuronide -> D-glucuronate + Propranolol in the cytosol. Propranolol Glucuronide beta-glucuronidase, encoded by 1169374.3.1585_56.peg.
- H2O + Paroxetine Mii Glucuronide -> D-glucuronate + H+ + Paroxetine Mii in the cytosol. Paroxetine Mii Glucuronide beta-glucuronidase, encoded by 1169374.3.1585_56.peg.
- H2O + Paroxetine Mi Glucuronide -> D-glucuronate + H+ + Paroxetine Mi in the cytosol. Paroxetine Mi Glucuronide beta-glucuronidase, encoded by 1169374.3.1585_56.peg.
- 2 H2O + pitavastatin-glucuronide -> 2 D-glucuronate + 2 H+ + pitavastatin in the cytosol. pitavastatin-glucuronide beta-glucuronidase, encoded by 1169374.3.1585_56.peg.
- H2O + pravastatin glucuronide -> D-glucuronate + pravastatin in the cytosol. pravastatin glucuronide beta-glucuronidase, encoded by 1169374.3.1585_56.peg.
- H2O + Lactam N-Glucuronide Of R406 -> D-glucuronate + H+ + R406 in the cytosol. Lactam N-Glucuronide Of R406 beta-glucuronidase, encoded by 1169374.3.1585_56.peg.
- H2O + Glucuronide R529 -> D-glucuronate + H+ + R529 in the cytosol. Glucuronide R529 beta-glucuronidase, encoded by 1169374.3.1585_56.peg.
- H2O + regorafenib-N-ß-glucuronide -> D-glucuronate + H+ + Regorafenib in the cytosol. Regorafenib-glucuronide beta-glucuronidase, encoded by 1169374.3.1585_56.peg.
- H2O + Repaglinide Acyl-Beta-D-Glucuronide -> D-glucuronate + H+ + Repaglinide in the cytosol. Repaglinide Acyl-Beta-D-Glucuronide beta-glucuronidase, encoded by 1169374.3.1585_56.peg.
- H2O + SKF 104557 Carbamyl Glucuronide -> CO2 + D-glucuronate + H+ + SKF 104557 (N-Despropyl Ropinirole) in the cytosol. SKF 104557 Carbamyl Glucuronide beta-glucuronidase, encoded by 1169374.3.1585_56.peg.
- H2O + SKF 96990 Glucuronide -> D-glucuronate + SKF 96990 in the cytosol. SKF 96990 Glucuronide beta-glucuronidase, encoded by 1169374.3.1585_56.peg.
- H2O + SKF 89124 Glucuronide -> D-glucuronate + Hydroxy Ropinirole in the cytosol. SKF 89124 Glucuronide beta-glucuronidase, encoded by 1169374.3.1585_56.peg.
- 2 H2O + rosuvastatin-glucuronide -> 2 D-glucuronate + 2 H+ + rosuvastatin in the cytosol. rosuvastatin-glucuronide beta-glucuronidase, encoded by 1169374.3.1585_56.peg.
- R-6-Hydroxywarfarin Glucuronate + H2O -> R-6-Hydroxywarfarin + D-glucuronate + 2 H+ in the cytosol. R-6-Hydroxywarfarin Glucuronate beta-glucuronidase, encoded by 1169374.3.1585_56.peg.
- R-7-Hydroxy Warfarin Glucuronate + H2O -> R-7-Hydroxywarfarin + D-glucuronate + 2 H+ in the cytosol. R-7-Hydroxy Warfarin Glucuronate beta-glucuronidase, encoded by 1169374.3.1585_56.peg.
- R-8-Hydroxywarfarin Glucuronate + H2O -> R-8-Hydroxywarfarin + D-glucuronate + 2 H+ in the cytosol. R-8-Hydroxywarfarin Glucuronate beta-glucuronidase, encoded by 1169374.3.1585_56.peg.
- H2O + SCH 488128 -> Ezetimibe + D-glucuronate in the cytosol. SCH 488128 beta-glucuronidase, encoded by 1169374.3.1585_56.peg.
- H2O + SCH 57871 Glucuronide -> D-glucuronate + SCH 57871 in the cytosol. SCH 57871 Glucuronide beta-glucuronidase, encoded by 1169374.3.1585_56.peg.
- 2-Demethylmenaquinol 8 [cytosol] + selenate [periplasm] -> 2-Demethylmenaquinone 8 [cytosol] + H2O [periplasm] + selenite [periplasm]. Selenate reductase (2-demethylmenaquinone), periplasmatic, no gene assigned.
- Menaquinol 8 [cytosol] + selenate [periplasm] -> H2O [periplasm] + Menaquinone 8 [cytosol] + selenite [periplasm]. Selenate reductase (Menaquinol), periplasmatic, no gene assigned.
- H2O + Nw 1689 Acyl Glucuronide -> D-glucuronate + H+ + Nw 1689 (N-Dealkylated Safinamide) in the cytosol. Nw 1689 Acyl Glucuronide beta-glucuronidase, encoded by 1169374.3.1585_56.peg.
- H2O + Sulfathiazole Glucuronide -> D-glucuronate + Sulfathiazole in the cytosol. Sulfathiazole Glucuronide beta-glucuronidase, encoded by 1169374.3.1585_56.peg.
- H2O + simvastatin-acyl-glucuronide -> D-glucuronate + H+ + simvastatin dihydroxy acid form in the cytosol. simvastatin-acyl-glucuronide beta-glucuronidase, encoded by 1169374.3.1585_56.peg.
- H2O + 2-Sulfamoylacetylphenol Glucuronide -> D-glucuronate + H+ + 2-Sulfamoylacetylphenol in the cytosol. 2-Sulfamoylacetylphenol Glucuronide beta-glucuronidase, encoded by 1169374.3.1585_56.peg.
- H2O + SN38 glucuronide -> D-glucuronate + H+ + SN-38 in the cytosol. SN38 glucuronide beta-glucuronidase, encoded by 1169374.3.1585_56.peg.
- H2O + Sulfinpyrazone Glucuronide -> D-glucuronate + Sulfinpyrazone in the cytosol. Sulfinpyrazone Glucuronide beta-glucuronidase, encoded by 1169374.3.1585_56.peg.
- H2O + Sulfinpyrazone Sulfone Glucuronide -> D-glucuronate + Sulfinpyrazone Sulfone in the cytosol. Sulfinpyrazone Sulfone Glucuronide beta-glucuronidase, encoded by 1169374.3.1585_56.peg.
- H2O + Sitagliptin M3 (Ether Glucuronide Conjugate Of A Hydroxylated Derivative) -> D-glucuronate + Sitagliptin in the cytosol. Sitagliptin M3 (Ether Glucuronide Conjugate Of A Hydroxylated Derivative) beta-glucuronidase, encoded by 1169374.3.1585_56.peg.
- H2O + H+ + Sitagliptin M4 (N-Carbomyl Glucuronide Conjugate) -> CO2 + D-glucuronate + Sitagliptin in the cytosol. Sitagliptin M4 (N-Carbomyl Glucuronide Conjugate) beta-glucuronidase, encoded by 1169374.3.1585_56.peg.
- S-4-Hydroxywarfarin Glucuronate + H2O -> S-4-Hydroxywarfarin + D-glucuronate + 2 H+ in the cytosol. S-4-Hydroxywarfarin Glucuronate beta-glucuronidase, encoded by 1169374.3.1585_56.peg.
- S-6-Hydroxywarfarin Glucuronate + H2O -> S-6-Hydroxywarfarin + D-glucuronate + 2 H+ in the cytosol. S-6-Hydroxywarfarin Glucuronate beta-glucuronidase, encoded by 1169374.3.1585_56.peg.
- H2O + N-(2-Methyl-3-Chlorophenyl)-Anthranilic Acid -> D-glucuronate + H+ + Tolfenamic Acid in the cytosol. N-(2-Methyl-3-Chlorophenyl)-Anthranilic Acid beta-glucuronidase, encoded by 1169374.3.1585_56.peg.
- H2O + Troglitazone Glucuronide -> D-glucuronate + Troglitazone in the cytosol. Troglitazone Glucuronide beta-glucuronidase, encoded by 1169374.3.1585_56.peg.
- 2 H+ [periplasm] + NADH [cytosol] + NADP+ [cytosol] -> 2 H+ [cytosol] + NAD+ [cytosol] + NADPH [cytosol]. NAD(P) transhydrogenase, periplasmatic (EC 1.6.1.1), no gene assigned.
- H2O + N-(2-Hydroxymethyl-3-Chlorophenyl)-Anthranilic Acid -> D-glucuronate + H+ + Tolfenamic Acid 2 in the cytosol. N-(2-Hydroxymethyl-3-Chlorophenyl)-Anthranilic Acid beta-glucuronidase, encoded by 1169374.3.1585_56.peg.
- H2O + N-(2-Hydroxymethyl-3-Chloro-4-Hydroxyphenyl)-Anthranilic Acid -> D-glucuronate + H+ + Tolfenamic Acid 2A in the cytosol. N-(2-Hydroxymethyl-3-Chloro-4-Hydroxyphenyl)-Anthranilic Acid beta-glucuronidase, encoded by 1169374.3.1585_56.peg.
- H2O + N-(2-Formyl-3-Chlorophenyl) Anthranilic Acid -> D-glucuronate + H+ + Tolfenamic Acid 3 in the cytosol. N-(2-Formyl-3-Chlorophenyl) Anthranilic Acid beta-glucuronidase, encoded by 1169374.3.1585_56.peg.
- H2O + Tolfenamic Acid M4A -> D-glucuronate + H+ + Tolfenamic Acid 1A in the cytosol. Tolfenamic Acid M4A beta-glucuronidase, encoded by 1169374.3.1585_56.peg.
- H2O + N-(2-Methyl-3- Chloro-4-Hydroxyphenyl)-Anthranilic Acid -> D-glucuronate + H+ + Tolfenamic Acid 1A in the cytosol. N-(2-Methyl-3- Chloro-4-Hydroxyphenyl)-Anthranilic Acid beta-glucuronidase, encoded by 1169374.3.1585_56.peg.
- H2O + Tolfenamic Acid M5A -> D-glucuronate + Tolfenamic Acid 1B in the cytosol. Tolfenamic Acid M5A beta-glucuronidase, encoded by 1169374.3.1585_56.peg.
- H2O + Tolfenamic Acid M5B -> D-glucuronate + N-(2-Methyl-3-Chloro-5-Hydroxyphenyl)-Anthranilic Acid in the cytosol. Tolfenamic Acid M5B beta-glucuronidase, encoded by 1169374.3.1585_56.peg.
- H2O + N-(2-Methyl-3-Chloro-5-Hydroxyphenyl)-Anthranilic Acid -> D-glucuronate + H+ + Tolfenamic Acid 1B in the cytosol. N-(2-Methyl-3-Chloro-5-Hydroxyphenyl)-Anthranilic Acid beta-glucuronidase, encoded by 1169374.3.1585_56.peg.
- H2O + N-(2-Carboxy-3-Chlorophenyl)-Anthranilic Acid -> D-glucuronate + H+ + Tolfenamic Acid 4 in the cytosol. N-(2-Carboxy-3-Chlorophenyl)-Anthranilic Acid beta-glucuronidase, encoded by 1169374.3.1585_56.peg.
- H2O + N-(2-Methyl-3-Chloro-4-Metoxyphenyl)-Anthranilic Acid -> D-glucuronate + H+ + Tolfenamic Acid 1X in the cytosol. N-(2-Methyl-3-Chloro-4-Metoxyphenyl)-Anthranilic Acid beta-glucuronidase, encoded by 1169374.3.1585_56.peg.
- H2O + Telmisartan Glucuronide -> D-glucuronate + H+ + Telmisartan in the cytosol. Telmisartan Glucuronide beta-glucuronidase, encoded by 1169374.3.1585_56.peg.
- H2O + Tolcapone N-Acetyl Amino Glucuronide -> D-glucuronate + Tolcapone N-Acetyl Amino Metabolite in the cytosol. Tolcapone N-Acetyl Amino Glucuronide beta-glucuronidase, encoded by 1169374.3.1585_56.peg.
- H2O + Tolcapone Amine Glucuronide -> D-glucuronate + Tolcapone Amine Derivative in the cytosol. Tolcapone Amine Glucuronide beta-glucuronidase, encoded by 1169374.3.1585_56.peg.
- H2O + Tolcapone 3-Beta-D-Glucuronide -> D-glucuronate + Tolcapone in the cytosol. Tolcapone 3-Beta-D-Glucuronide beta-glucuronidase, encoded by 1169374.3.1585_56.peg.
- H2O + Tempol 1-O-Glucuronide And 4-O-Glucoside -> D-glucuronate + H+ + Tempol 4-O-Glucoside in the cytosol. Tempol 1-O-Glucuronide And 4-O-Glucoside beta-glucuronidase, encoded by 1169374.3.1585_56.peg.
- H2O + Tempol 4-O-Glucuronide -> D-glucuronate + H+ + Tempol Hydroxylamine in the cytosol. Tempol 4-O-Glucuronide beta-glucuronidase, encoded by 1169374.3.1585_56.peg.
- H2O + thiomethyl-sulphoxide-acetaminophen-glucuronide -> D-glucuronate + thiomethyl-sulphoxide-conjugate-acetaminophen in the cytosol. thiomethyl-sulphoxide-acetaminophen-glucuronide beta-glucuronidase, encoded by 1169374.3.1585_56.peg.
- 2 S-Adenosyl-L-homocysteine + Eltrombopag M3 (Glucuronide Conjugate) + 4 H+ + 2 NADH -> 2 S-Adenosyl-L-methionine + D-glucuronate + 2 NAD+ + Sb-611855 (Intermediate Of M3) in the cytosol. Eltrombopag M3 (Glucuronide Conjugate) beta-glucuronidase, encoded by 1169374.3.1585_56.peg.
- S-Adenosyl-L-methionine + glucuronide-conjugate of 3-methoxy-acetaminophen + H2O -> 3-methoxy-acetaminophen + S-Adenosyl-L-homocysteine + D-glucuronate + H+ in the cytosol. glucuronide-conjugate of 3-methoxy-acetaminophen beta-glucuronidase, encoded by 1169374.3.1585_56.peg.

Genes: 1169374.3.1585_56.peg, 1169374.3.2240_36.peg, 1169374.3.1469_48.peg, 1169374.3.228.peg

Subsystem: Drug metabolism